Cardiolipin Biosynthesis CL(16:1(9Z)/16:1(11Z)/16:1(11Z)/18:1(9Z)) (PW012790)

Organism: Saccharomyces cerevisiae S288C
Source: YMDB

Reactions of these enzymes among the pathway's metabolites:
1. PA(16:1(9Z)/16:1(11Z)) + Hydrogen Ion + Cytidine triphosphate => Pyrophosphate + CDP-DG(16:1(9Z)/16:1(11Z)); enzyme: Phosphatidate cytidylyltransferase (CDS1), Phosphatidate cytidylyltransferase, mitochondrial (TAM41)
2. CDP-DG(16:1(9Z)/16:1(11Z)) + Glycerol 3-phosphate => PGP(16:1(9Z)/16:1(11Z)) + Hydrogen Ion + Cytidine monophosphate; enzyme: CDP-diacylglycerol--glycerol-3-phosphate 3-phosphatidyltransferase (PGS1)
3. PGP(16:1(9Z)/16:1(11Z)) + Water => Phosphate + PG(16:1(9Z)/16:1(11Z)); enzyme: Phosphatidylglycerophosphatase GEP4, mitochondrial (GEP4)
4. PG(16:1(9Z)/16:1(11Z)) + CDP-DG(16:1(11Z)/18:1(9Z)) => Cytidine monophosphate + Hydrogen Ion + CL(16:1(9Z)/16:1(11Z)/16:1(11Z)/18:1(9Z)); enzyme: Cardiolipin synthase (CRD1)
5. CL(16:1(9Z)/16:1(11Z)/16:1(11Z)/18:1(9Z)) => 1-MLCL(0:0/16:0/16:0/16:0); enzyme: Cld1p (N1P9W4)
6. 2-MLCL(16:0/16:0/16:0/0:0) => CL(16:1(9Z)/16:1(11Z)/16:1(11Z)/18:1(9Z)); enzyme: Taz1p (N1NWI7)

Proteins:
Probable 1-acyl-sn-glycerol-3-phosphate acyltransferase (SLC1, YDL052C, P33333); Glycerol-3-phosphate O-acyltransferase 1 (GPT1, YBL011W, P32784); Glycerol-3-phosphate O-acyltransferase 2 (GPT2, YKR067W, P36148); Lysophospholipid acyltransferase (ALE1, YOR175C, Q08548); CDP-diacylglycerol--glycerol-3-phosphate 3-phosphatidyltransferase (PGS1, YCL004W, P25578); Phosphatidate cytidylyltransferase (CDS1, YBR029C, P38221); Cardiolipin synthase (CRD1, YDL142C, Q07560); Lipase 5 (TGL5, YOR081C, Q12043); Lipase 4 (TGL4, YKR089C, P36165); Phosphatidylglycerophosphatase GEP4, mitochondrial (GEP4, YHR100C, P38812); Taz1p (N1NWI7); Cld1p (N1P9W4); Mitochondrial distribution and morphology protein 35 (MDM35, YKL053C-A, O60200); Mitochondrial distribution and morphology protein 10 (MDM10, YAL010C, P18409); Maintenance of mitochondrial morphology protein 1 (MMM1, YLL006W, P41800); Mitochondrial distribution and morphology protein 34 (MDM34, YGL219C, P53083); Phosphatidate cytidylyltransferase, mitochondrial (TAM41, YGR046W, P53230); Protein UPS1, mitochondrial (UPS1, YLR193C, Q05776); Lysophosphatidic acid:oleoyl-CoA acyltransferase 1 (LOA1, YPR139C, Q06508); Mitochondrial distribution and morphology protein 12 (MDM12, YOL009C, Q92328)

Metabolites:
Coenzyme A; Glycerol 3-phosphate; Pyrophosphate; LPA(16:0/0:0); Cytidine triphosphate; Palmityl-CoA; Dihydroxyacetone phosphate; Cytidine monophosphate; NADPH; NADP; hexadec-2-enoyl-CoA; palmitoyl-CoA; hydron; water; phosphate; PA(16:0/16:1(9Z)); CL(16:1(9Z)/16:1(11Z)/16:1(11Z)/18:1(9Z)); 1-MLCL(0:0/16:0/16:0/16:0); 2-MLCL(16:0/16:0/16:0/0:0); CDP-DG(16:1(11Z)/18:1(9Z)); CDP-DG(16:1(9Z)/16:1(11Z)); PA(16:1(9Z)/16:1(11Z)); PGP(16:1(9Z)/16:1(11Z)); PG(16:1(9Z)/16:1(11Z)); Glycerone phosphate